Drug metabolism in Streptococcus agalactiae CCUG 91
Subsystem of AGORA2 Streptococcus agalactiae CCUG 91, a genome-scale metabolic model of Streptococcus agalactiae CCUG 91, version 2.01. It holds 171 reactions and 2 genes.

1. 1-hydroxy S-ibuprofen beta-glucuronidase (1HIBUP_S_GLCAASE)
   1-hydroxy S-ibuprofen-glucuronide + Water → 1-hydroxy S-ibuprofen + D-glucuronate + proton  (cytosol)
   Genes: 1105252.3.404_56.peg

2. 1-OH-midazolam-glucuronide beta-glucuronidase (1HMDGLUC_GLCAASE)
   1-OH-midazolam-glucuronide + Water → 1-OH-midazolam + D-glucuronate  (cytosol)
   Genes: 1105252.3.404_56.peg

3. 2-hydroxy-atorvastatin-acyl-glucuronide beta-glucuronidase (2HATVACIDGLUC_GLCAASE)
   2-hydroxy-atorvastatin-acyl-glucuronide + Water → 2-hydroxy-atorvastatin-acid / ortho-hydroxy-atorvastatin acid + D-glucuronate + proton  (cytosol)
   Genes: 1105252.3.404_56.peg

4. 2-hydroxy-atorvastatin-lactone-glucuronide beta-glucuronidase (2HATVLACGLUC_GLCAASE)
   2-hydroxy-atorvastatin-lactone-glucuronide + Water → 2-hydroxy-atorvastatin-lactone / ortho-hydroxy-atorvastatin lactone + D-glucuronate  (cytosol)
   Genes: 1105252.3.404_56.peg

5. 2-hydroxy-S-ibuprofen beta-glucuronidase (2HIBUP_S_GLCAASE)
   2-hydroxy S-ibuprofen-glucuronide + Water → 2-hydroxy-S-ibuprofen + D-glucuronate + proton  (cytosol)
   Genes: 1105252.3.404_56.peg

6. 2-Hydroxy Carbamazepine Glucuronide beta-glucuronidase (2OH_CBZ_GLC_GLCAASE)
   2-Hydroxy Carbamazepine Glucuronide + Water → 2-Hydroxycarbamazepine + D-glucuronate  (cytosol)
   Genes: 1105252.3.404_56.peg

7. 2-Hydroxymetronidazole Glucuronide beta-glucuronidase (2OH_MTZ_GLC_GLCAASE)
   2-Hydroxymetronidazole Glucuronide + Water → 2-Hydroxymetronidazole + D-glucuronate  (cytosol)
   Genes: 1105252.3.404_56.peg

8. 3-hydroxy S-ibuprofen beta-glucuronidase (3HIBUP_S_GLCAASE)
   3-hydroxy S-ibuprofen-glucuronide + Water → 3-hydroxy S-ibuprofen + D-glucuronate + proton  (cytosol)
   Genes: 1105252.3.404_56.peg

9. 3-Hydroxy Carbamazepine Glucuronide beta-glucuronidase (3OH_CBZ_GLC_GLCAASE)
   3-Hydroxy Carbamazepine Glucuronide + Water → 3-Hydroxycarbamazepine + D-glucuronate  (cytosol)
   Genes: 1105252.3.404_56.peg

10. 3-Hydroxydesloratadine Glucuronide beta-glucuronidase (3OH_DLOR_GLC_GLCAASE)
   3-Hydroxydesloratadine Glucuronide + Water → 3-Hydroxydesloratadine + D-glucuronate  (cytosol)
   Genes: 1105252.3.404_56.peg

11. 3-Hydroxy N-Desethylamiodarone Glucuronide (3-Hydroxy_MDEA_Glc) (M15) beta-glucuronidase (3OH_MDEA_GLC_GLCAASE)
   3-Hydroxy N-Desethylamiodarone Glucuronide (3-Hydroxy_MDEA_Glc) (M15) + Water → 3-Hydroxy N-Desethylamiodarone (3-Hydroxy_MDEA) (M8) + D-glucuronate  (cytosol)
   Genes: 1105252.3.404_56.peg

12. 3-Hydroxymorphinan O-Glucuronide beta-glucuronidase (3OH_MXN_GLC_GLCAASE)
   3-Hydroxymorphinan O-Glucuronide + Water → 3-Hydroxymorphinan + D-glucuronate  (cytosol)
   Genes: 1105252.3.404_56.peg

13. 4-Dehydroxytempol 1-O-Glucuronide beta-glucuronidase (4DH_TPNO_1GLC_GLCAASE)
   4-Dehydroxytempol 1-O-Glucuronide + Water → 4-Dehydroxytempol + D-glucuronate + proton  (cytosol)
   Genes: 1105252.3.404_56.peg

14. 4-OH-midazolam-glucuronide beta-glucuronidase (4HMDGLUC_GLCAASE)
   4-OH-midazolam-glucuronide + Water → 4-OH-midazolam + D-glucuronate  (cytosol)
   Genes: 1105252.3.404_56.peg

15. 4-Hydroxydiclofenac Glucuronide beta-glucuronidase (4OH_DCF_GLC_GLCAASE)
   4-Hydroxydiclofenac Glucuronide + Water → 4-Hydroxydiclofenac + D-glucuronate + proton  (cytosol)
   Genes: 1105252.3.404_56.peg

16. 4-Hydroxybenzyl Ketoprofen Glucuronide beta-glucuronidase (4OH_KP_GLC_GLCAASE)
   4-Hydroxybenzyl Ketoprofen Glucuronide + Water → 4-Hydroxybenzyl Ketoprofen + D-glucuronate + proton  (cytosol)
   Genes: 1105252.3.404_56.peg

17. 4-Hydroxy Levamisole Glucuronide beta-glucuronidase (4OH_LEVOLE_GLC_GLCAASE)
   4-Hydroxy Levamisole Glucuronide + Water → 4-Hydroxy Levamisole (M1) + D-glucuronate  (cytosol)
   Genes: 1105252.3.404_56.peg

18. 4-Hydroxymethamphetamine Glucuronide beta-glucuronidase (4OH_METH_GLC_GLCAASE)
   4-Hydroxymethamphetamine Glucuronide + Water → 4-Hydroxymethamphetamine + D-glucuronate + proton  (cytosol)
   Genes: 1105252.3.404_56.peg

19. 4-Hydroxypropranolol Glucuronide beta-glucuronidase (4OH_PROPL_GLC_GLCAASE)
   4-Hydroxypropranolol Glucuronide + Water → 4-Hydroxypropanolol + D-glucuronate  (cytosol)
   Genes: 1105252.3.404_56.peg

20. 4-Hydroxy Triazolam Glucuronide beta-glucuronidase (4OH_TRZ_GLC_GLCAASE)
   4-Hydroxy Triazolam Glucuronide + Water → 4-Hydroxytriazolam + D-glucuronate  (cytosol)
   Genes: 1105252.3.404_56.peg

21. 4-Hydroxyvoriconazole Glucuronide beta-glucuronidase (4OH_VCZ_GLC_GLCAASE)
   4-Hydroxyvoriconazole Glucuronide + Water → 4-Hydroxyvoriconazole + D-glucuronate + proton  (cytosol)
   Genes: 1105252.3.404_56.peg

22. 5-hydroxy-fluvastatin-glucuronide beta-glucuronidase (5OHFVSGLU_GLCAASE)
   5-hydroxy-fluvastatin-glucuronide + Water → 5-hydroxy-fluvastatin + D-glucuronate  (cytosol)
   Genes: 1105252.3.404_56.peg

23. 5-Hydroxy-Sulfapyridine-O-Glucuronide beta-glucuronidase (5OH_SULFP_GLC_GLCAASE)
   5-Hydroxy-Sulfapyridine-O-Glucuronide + Water → 5-Hydroxy-Sulfapyridine + D-glucuronate + proton  (cytosol)
   Genes: 1105252.3.404_56.peg

24. 6-beta-OH-gliclazide-glucuronide beta-glucuronidase (6BHGLZGLC_GLCAASE)
   6-beta-OH-gliclazide-glucuronide + Water → 6-beta-OH-gliclazide + D-glucuronate  (cytosol)
   Genes: 1105252.3.404_56.peg

25. 6-hydroxy-fluvastatin-glucuronide beta-glucuronidase (6OHFVSGLU_GLCAASE)
   6-hydroxy-fluvastatin-glucuronide + Water → 6-hydroxy-fluvastatin + D-glucuronate  (cytosol)
   Genes: 1105252.3.404_56.peg

26. 7-beta-OH-gliclazide beta-glucuronidase (7BHGLZ_GLCAASE)
   7-beta-OH-gliclazide-glucuronide + Water → 7-beta-OH-gliclazide + D-glucuronate  (cytosol)
   Genes: 1105252.3.404_56.peg

27. 7-hydroxy-Efavirenz Glucuronide beta-glucuronidase (7OH_EFV_GLC_GLCAASE)
   7-hydroxy-Efavirenz Glucuronide + Water → 7-hydroxy-Efavirenz + D-glucuronate + proton  (cytosol)
   Genes: 1105252.3.404_56.peg

28. 8 14-Dihydroxyefavirenz Glucuronide beta-glucuronidase (814DIOH_EFV_GLC_GLCAASE)
   8,14-Dihydroxyefavirenz Glucuronide + Water → 8,14-Dihydroxyefavirenz + D-glucuronate + proton  (cytosol)
   Genes: 1105252.3.404_56.peg

29. 8-hydroxy-Efavirenz Glucuronide beta-glucuronidase (8OH_EFV_GLC_GLCAASE)
   8-hydroxy-Efavirenz Glucuronide + Water → 8-hydroxy-Efavirenz + D-glucuronate + proton  (cytosol)
   Genes: 1105252.3.404_56.peg

30. Acetaminophen glucuronide beta-glucuronidase (ACMPGLU_GLCAASE)
   Acetaminophen glucuronide + Water → acetaminophen/ paracetamol + D-glucuronate  (cytosol)
   Genes: 1105252.3.404_56.peg

31. Acetaminophen Glucuronide beta-glucuronidase (ACMP_GLC_GLCAASE)
   Acetaminophen Glucuronide + Water → acetaminophen/ paracetamol + D-glucuronate  (cytosol)
   Genes: 1105252.3.404_56.peg

32. Acetyl 4-Aminobenzoylglycine Glucuronide beta-glucuronidase (AC_AMN_B_GLY_GLC_GLCAASE)
   Acetyl 4-Aminobenzoylglycine Glucuronide + Water → Acetyl 4-Aminobenzoylglycine + D-glucuronate  (cytosol)
   Genes: 1105252.3.404_56.peg

33. 4-Hydroxyalprazolam Glucuronide beta-glucuronidase (ALPZ_4OH_GLC_GLCAASE)
   4-Hydroxyalprazolam Glucuronide + Water → 4-Hydroxyalprazolam + D-glucuronate  (cytosol)
   Genes: 1105252.3.404_56.peg

34. Alpha-Hydroxyalprazolam Glucuronide beta-glucuronidase (ALPZ_AOH_GLC_GLCAASE)
   Alpha-Hydroxyalprazolam Glucuronide + Water → Alpha-Hydroxyalprazolam + D-glucuronate  (cytosol)
   Genes: 1105252.3.404_56.peg

35. Desmethylalfentanil Glucuronide (AM14 Glucuronide) beta-glucuronidase (AM14_GLC_GLCAASE)
   Desmethylalfentanil Glucuronide (AM14 Glucuronide) + Water → Desmethylalfentanil (AM14) + D-glucuronate + proton  (cytosol)
   Genes: 1105252.3.404_56.peg

36. AM1c-glucuronide (cyclosporine) beta-glucuronidase (AM1CGLC_GLCAASE)
   AM1c-glucuronide (cyclosporine) + Water → AM1c (cyclosporine) + D-glucuronate  (cytosol)
   Genes: 1105252.3.404_56.peg

37. N-(4-Hydroxyphenyl)Propanamide Glucuronide (AM5 Glucuronide) beta-glucuronidase (AM5_GLC_GLCAASE)
   N-(4-Hydroxyphenyl)Propanamide Glucuronide (AM5 Glucuronide) + Water → N-(4-Hydroxyphenyl)Propanamide (AM5) + D-glucuronate + proton  (cytosol)
   Genes: 1105252.3.404_56.peg

38. Desmethylnoralfentanil Glucuronide (AM6 Glucuronide) beta-glucuronidase (AM6_GLC_GLCAASE)
   Desmethylnoralfentanil Glucuronide (AM6 Glucuronide) + Water → Desmethylnoralfentanil (AM6) + D-glucuronate + proton  (cytosol)
   Genes: 1105252.3.404_56.peg

39. Carboxylamiodarone Glucuronide (M19) beta-glucuronidase (AMIO_C_GLC_GLCAASE)
   Carboxylamiodarone Glucuronide (M19) + Water → Carboxylamiodarone (M12) + D-glucuronate + proton  (cytosol)
   Genes: 1105252.3.404_56.peg

40. Amiodarone Glucuronide (M16) beta-glucuronidase (AMIO_GLC_GLCAASE)
   Amiodarone Glucuronide (M16) + Water → Amiodarone + D-glucuronate + proton  (cytosol)
   Genes: 1105252.3.404_56.peg

41. Amantadine M6 Glucuronide beta-glucuronidase (AMNTD_M6_GLC_GLCAASE)
   Amantadine M6 Glucuronide + Water → Oxidation Product Of M3 M6 + D-glucuronate  (cytosol)
   Genes: 1105252.3.404_56.peg

42. 4-Aminobenzoylglycine Glucuronide beta-glucuronidase (AMN_B_GLY_GLC_GLCAASE)
   4-Aminobenzoylglycine Glucuronide + Water → 4-Aminobenzoylglycine + D-glucuronate  (cytosol)
   Genes: 1105252.3.404_56.peg

43. atorvastatin-acyl-glucuronide / G2 beta-glucuronidase (ATVACYLGLUC_GLCAASE)
   atorvastatin-acyl-glucuronide / G2 → atorvastatin-lactone + D-glucuronate  (cytosol)
   Genes: 1105252.3.404_56.peg

44. atorvastatin-ether-glucuronide -G1 beta-glucuronidase (ATVETHGLUC_GLCAASE)
   atorvastatin-ether-glucuronide -G1 + 2 Water → atorvastatin-acid + 2 D-glucuronate  (cytosol)
   Genes: 1105252.3.404_56.peg

45. atorvastatin-lactone-ether-glucuronide / G3 beta-glucuronidase (ATVLACGLUC_GLCAASE)
   atorvastatin-lactone-ether-glucuronide / G3 + Water → atorvastatin-lactone + D-glucuronate  (cytosol)
   Genes: 1105252.3.404_56.peg

46. Bis-(P-Hydroxy-Phenyl)-Pyridyl-2-Methane Glucuronide beta-glucuronidase (BHPM_GLC_GLCAASE)
   Bis-(P-Hydroxy-Phenyl)-Pyridyl-2-Methane Glucuronide + Water → (Bis-(P-Hydroxyphenyl)-Pyridyl-2-Methane + D-glucuronate + proton  (cytosol)
   Genes: 1105252.3.404_56.peg

47. BILR M10 beta-glucuronidase (BILR_M10_GLCAASE)
   BILR M10 + Water → BILR 355 + D-glucuronate + proton  (cytosol)
   Genes: 1105252.3.404_56.peg

48. BILR M12 beta-glucuronidase (BILR_M12_GLCAASE)
   BILR M12 + Water → BILR M7 + D-glucuronate + proton  (cytosol)
   Genes: 1105252.3.404_56.peg

49. BILR M15 beta-glucuronidase (BILR_M15_GLCAASE)
   BILR M15 + Water → BILR M14 + D-glucuronate + proton  (cytosol)
   Genes: 1105252.3.404_56.peg

50. BILR M16 beta-glucuronidase (BILR_M16_GLCAASE)
   BILR M16 + Water → BILR 355 + D-glucuronate + proton  (cytosol)
   Genes: 1105252.3.404_56.peg

51. Bosentan Glucuronide beta-glucuronidase (BSN_GLC_GLCAASE)
   Bosentan Glucuronide + Water → Bosentan + D-glucuronate + proton  (cytosol)
   Genes: 1105252.3.404_56.peg

52. Benzoic Acid Glucuronide beta-glucuronidase (BZ_GLC_GLCAASE)
   Benzoic Acid Glucuronide + Water → benzoate + D-glucuronate + proton  (cytosol)
   Genes: 1105252.3.404_56.peg

53. S-carboxy ibuprofen beta-glucuronidase (CARIBUP_S_GLCAASE)
   S-carboxy ibuprofen glucuronide + Water → S-carboxy ibuprofen + D-glucuronate + proton  (cytosol)
   Genes: 1105252.3.404_56.peg

54. Carbamazepine Glucuronide beta-glucuronidase (CBZ_GLC_GLCAASE)
   Carbamazepine Glucuronide + Water → Carbamazepine + D-glucuronate  (cytosol)
   Genes: 1105252.3.404_56.peg

55. CD6168 Glucuronide beta-glucuronidase (CD6168_GLC_GLCAASE)
   CD6168 Glucuronide + Water → CD6168 + D-glucuronate + 2 proton  (cytosol)
   Genes: 1105252.3.404_56.peg

56. Chloramphenicol 3-Glucuronide beta-glucuronidase (CHLPHNCL_GLC_GLCAASE)
   Chloramphenicol 3-Glucuronide + Water → Chloramphenicol + D-glucuronate  (cytosol)
   Genes: 1105252.3.404_56.peg

57. Carboxycelecoxib Glucuronide beta-glucuronidase (CLCXB_C_GLC_GLCAASE)
   Carboxycelecoxib Glucuronide + Water → Carboxycelecoxib + D-glucuronate + proton  (cytosol)
   Genes: 1105252.3.404_56.peg

58. Celecoxib Glucuronide beta-glucuronidase (CLCXB_GLC_GLCAASE)
   Celecoxib Glucuronide + Water → Celecoxib + D-glucuronate  (cytosol)
   Genes: 1105252.3.404_56.peg

59. Clopidogrel Acyl-Beta-D-Glucuronide beta-glucuronidase (CLOBI_GLC_GLCAASE)
   Clopidogrel Acyl-Beta-D-Glucuronide + Water → Clopidogrel Carboxylic Acid + D-glucuronate  (cytosol)
   Genes: 1105252.3.404_56.peg

60. cerivastatin-M1-glucuronide beta-glucuronidase (CVM1GLUC_GLCAASE)
   cerivastatin-M1-glucuronide + Water → cerivastatin-M1 + D-glucuronate  (cytosol)
   Genes: 1105252.3.404_56.peg

61. cerivastatin-M23-glucuronide beta-glucuronidase (CVM23GLUC_GLCAASE)
   cerivastatin-M23-glucuronide + Water → cerivastatin-M23 + D-glucuronate  (cytosol)
   Genes: 1105252.3.404_56.peg

62. Deaminated Amiodarone Glucuronide (M14) beta-glucuronidase (DAA_GLC_GLCAASE)
   Deaminated Amiodarone Glucuronide (M14) + Water → Deaminated Amiodarone (M5) + D-glucuronate  (cytosol)
   Genes: 1105252.3.404_56.peg

63. Diclofenac Acyl Glucuronide beta-glucuronidase (DCF_GLC_GLCAASE)
   Diclofenac Acyl Glucuronide + Water → Diclofenac + D-glucuronate + proton  (cytosol)
   Genes: 1105252.3.404_56.peg

64. Di-N-Desethylamiodarone Glucuronide Conjugate (DDEA_Glc) beta-glucuronidase (DDEA_GLC_GLCAASE)
   Di-N-Desethylamiodarone Glucuronide Conjugate (DDEA_Glc) + Water → Di-N-Desethylamiodarone (DDEA) + D-glucuronate  (cytosol)
   Genes: 1105252.3.404_56.peg

65. Desmethylastemozole Glucuronide beta-glucuronidase (DES_ASTZL_GLC_GLCAASE)
   Desmethylastemozole Glucuronide + Water → Desmethylastemizole + D-glucuronate  (cytosol)
   Genes: 1105252.3.404_56.peg

66. Cytidine Deaminase (Gemcitabine) (DFDCYTDD)
   Gemcitabine + Water + proton → 2,2-Difluorodeoxyuridine + Ammonium  (cytosol)
   Genes: 1105252.3.632.peg

67. Digoxin 16-Glucuronide beta-glucuronidase (DIGOXIN_GLC_GLCAASE)
   Digoxin 16-Glucuronide + Water → Digoxin + D-glucuronate + proton  (cytosol)
   Genes: 1105252.3.404_56.peg

68. Deleobuvir Glucuronide beta-glucuronidase (DLB_GLC_GLCAASE)
   Deleobuvir Glucuronide + Water → Deleobuvir + D-glucuronate + 2 proton  (cytosol)
   Genes: 1105252.3.404_56.peg

69. Donepezil Metabolite M11 beta-glucuronidase (DNPZ_M11_GLCAASE)
   Donepezil Metabolite M11 + Water → 6-O-Desmethyldonepezil + D-glucuronate  (cytosol)
   Genes: 1105252.3.404_56.peg

70. Donepezil Metabolite M12 beta-glucuronidase (DNPZ_M12_GLCAASE)
   Donepezil Metabolite M12 + Water → 5-O-Desmethyl Donepezil + D-glucuronate  (cytosol)
   Genes: 1105252.3.404_56.peg

71. Donepezil Metabolite M13 beta-glucuronidase (DNPZ_M13_GLCAASE)
   Donepezil Metabolite M13 + Water → Donepezil Metabolite M9 + D-glucuronate  (cytosol)
   Genes: 1105252.3.404_56.peg

72. Donepezil Metabolite M14 beta-glucuronidase (DNPZ_M14_GLCAASE)
   Donepezil Metabolite M14 + Water → Donepezil Metabolite M9 + D-glucuronate  (cytosol)
   Genes: 1105252.3.404_56.peg

73. Etravarine Dihydroxylated Glucuronide beta-glucuronidase (DOH_ETR_GLC_GLCAASE)
   Etravarine Dihydroxylated Glucuronide + Water → Etravarine Dihydroxylated (M4, M5, M6) + D-glucuronate + proton  (cytosol)
   Genes: 1105252.3.404_56.peg

74. Dihydroxyvoriconazole Glucuronide beta-glucuronidase (DOH_VCZ_GLC_GLCAASE)
   Dihydroxyvoriconazole Glucuronide + Water → Dihydroxyvoriconazole + D-glucuronate + proton  (cytosol)
   Genes: 1105252.3.404_56.peg

75. Dextrorphan O-Glucuronide beta-glucuronidase (DXO_GLC_GLCAASE)
   Dextrorphan O-Glucuronide + Water → Dextrorphan + D-glucuronate + proton  (cytosol)
   Genes: 1105252.3.404_56.peg

76. Efavirenz Glucuronide beta-glucuronidase (EFV_GLC_GLCAASE)
   Efavirenz Glucuronide + Water → Efavirenz + D-glucuronate + proton  (cytosol)
   Genes: 1105252.3.404_56.peg

77. Eltrombopag Glucuronide (M2) beta-glucuronidase (ELTR_GLC_GLCAASE)
   Eltrombopag Glucuronide (M2) + Water → Eltrombopag + D-glucuronate + proton  (cytosol)
   Genes: 1105252.3.404_56.peg

78. Eltrombopag M4 (Glucuronide Conjugate) beta-glucuronidase (ELTR_M4_GLCAASE)
   Eltrombopag M4 (Glucuronide Conjugate) + Water → D-glucuronate + proton + Sb_Y (Intermediate Of M4)  (cytosol)
   Genes: 1105252.3.404_56.peg

79. Estradiol-17-glucuronide beta-glucuronidase (ESTRADIOLGLC_GLCAASE)
   17beta-estradiol 3-glucosiduronic acid + Water → Estradiol c + D-glucuronate + proton  (cytosol)
   Genes: 1105252.3.404_56.peg

80. Estriol-16-glucuronide beta-glucuronidase (ESTRIOLGLC_GLCAASE)
   16-Glucuronide-estriol + Water → Estriol c + D-glucuronate + proton  (cytosol)
   Genes: 1105252.3.404_56.peg

81. Estrone-3-glucuronide beta-glucuronidase (ESTRONEGLC_GLCAASE)
   estrone 3-glucosiduronic acid + Water → Estrone cytosol + D-glucuronate + proton  (cytosol)
   Genes: 1105252.3.404_56.peg

82. Ezetimibe Glucuronide beta-glucuronidase (EZTMB_GLC_GLCAASE)
   Ezetimibe Glucuronide + Water → Ezetimibe + D-glucuronate  (cytosol)
   Genes: 1105252.3.404_56.peg

83. fluvstatin-glucuronide beta-glucuronidase (FVSGLUC_GLCAASE)
   fluvstatin-glucuronide + Water → fluvastatin + D-glucuronate  (cytosol)
   Genes: 1105252.3.404_56.peg

84. des-isopropyl-dihydro-fluvastatin-tetranor-glucuronide beta-glucuronidase (FVSTETGLU_GLCAASE)
   des-isopropyl-dihydro-fluvastatin-tetranor-glucuronide + Water → des-isopropyl-dihydro-fluvastatin-tetranor + D-glucuronate  (cytosol)
   Genes: 1105252.3.404_56.peg

85. Galantamine Glucuronide beta-glucuronidase (GLTMN_GLC_GLCAASE)
   Galantamine Glucuronide + Water → D-glucuronate + Galantamine  (cytosol)
   Genes: 1105252.3.404_56.peg

86. Gemfibrozil 1-O-Beta-Glucuronide beta-glucuronidase (GMFL_GLC_GLCAASE)
   Gemfibrozil 1-O-Beta-Glucuronide + Water → D-glucuronate + Gemfibrozil + proton  (cytosol)
   Genes: 1105252.3.404_56.peg

87. M3 Glucuronide beta-glucuronidase (GMFL_MIII_GLC_GLCAASE)
   M3 Glucuronide + Water → D-glucuronate + Gemfibrozil M3 (Benzoic Acid Metabolite) + proton  (cytosol)
   Genes: 1105252.3.404_56.peg

88. M2 Glucuronide beta-glucuronidase (GMFL_MII_GLC_GLCAASE)
   M2 Glucuronide + Water → D-glucuronate + Gemfibrozil M2 (Benzyl Alcohol Metabolite) + proton  (cytosol)
   Genes: 1105252.3.404_56.peg

89. M1 Glucuronide beta-glucuronidase (GMFL_MI_GLC_GLCAASE)
   M1 Glucuronide + Water → D-glucuronate + Gemfibrozil M1 (4-Ring Hydroxylated Metabolite) + proton  (cytosol)
   Genes: 1105252.3.404_56.peg

90. glucuronide-thiomethyl-acetaminophen conjugate beta-glucuronidase (GTACMP_GLCAASE)
   glucuronide-thiomethyl-acetaminophen conjugate + Water → D-glucuronate + thiomethyl-conjugate-acetaminophen  (cytosol)
   Genes: 1105252.3.404_56.peg

91. Hesperetin 3 7-Diglucuronide beta-glucuronidase (HST_37_DIGLC_GLCAASE)
   Water + Hesperetin 3,7-Diglucuronide → D-glucuronate + Hesperetin 7-O-Glucuronide (Aglycone Of Hesperidin)  (cytosol)
   Genes: 1105252.3.404_56.peg

92. Hesperetin 7-O-Glucuronide (Aglycone Of Hesperidin) beta-glucuronidase (HST_7_GLC_GLCAASE)
   Water + Hesperetin 7-O-Glucuronide (Aglycone Of Hesperidin) → D-glucuronate + Hesperetin  (cytosol)
   Genes: 1105252.3.404_56.peg

93. Hesperetin 3 7-Diglucuronide beta-glucuronidase (HST_37_DIGLC_GLCAASE2)
   Water + Hesperetin 3,7-Diglucuronide → D-glucuronate + Hesperetin 3-O-Glucuronide (Aglycone Of Hesperidin)  (cytosol)
   Genes: 1105252.3.404_56.peg

94. Hesperetin 3-O-Glucuronide (Aglycone Of Hesperidin) beta-glucuronidase (HST_3_GLC_GLCAASE)
   Water + Hesperetin 3-O-Glucuronide (Aglycone Of Hesperidin) → D-glucuronate + Hesperetin  (cytosol)
   Genes: 1105252.3.404_56.peg

95. Hesperetin 3-O-Glucuronide 7-Sulfate beta-glucuronidase (HST_3GLC_7S_GLCAASE)
   Water + Hesperetin 3-O-Glucuronide 7-Sulfate → D-glucuronate + proton + Hesperetin 7-O-Sulfate  (cytosol)
   Genes: 1105252.3.404_56.peg

96. Hesperetin 7-O-Glucuronide 3-Sulfate beta-glucuronidase (HST_7GLC_3S_GLCAASE)
   Water + Hesperetin 7-O-Glucuronide 3-Sulfate → D-glucuronate + proton + Hesperetin 3-O-Sulfate  (cytosol)
   Genes: 1105252.3.404_56.peg

97. ibuprofen acyl glucuronide beta-glucuronidase (IBUPGLUC_GLCAASE)
   Water + ibuprofen acyl glucuronide → D-glucuronate + proton + ibuprofen-S  (cytosol)
   Genes: 1105252.3.404_56.peg

98. Indomethacin Glucuronide beta-glucuronidase (IMN_GLC_GLCAASE)
   Water + Indomethacin Glucuronide → D-glucuronate + proton + Indomethacin  (cytosol)
   Genes: 1105252.3.404_56.peg

99. Indanyl Glucuronide M1 beta-glucuronidase (INV_M1_GLCAASE)
   Water + Indanyl Glucuronide M1 → D-glucuronate + proton + Indinavir  (cytosol)
   Genes: 1105252.3.404_56.peg

100. Isosorbide 5-Mononitrate 2-Beta-D-Glucuronide beta-glucuronidase (ISOSORBIDE_5MN_GLC_GLCAASE)
   Water + Isosorbide 5-Mononitrate 2-Beta-D-Glucuronide → D-glucuronate + Isosorbide 5-Mononitrate  (cytosol)
   Genes: 1105252.3.404_56.peg

101. Ketoprofen Glucuronide beta-glucuronidase (KPROFEN_GLC_GLCAASE)
   Water + Ketoprofen Glucuronide → D-glucuronate + proton + Ketoprofen (2-(3-Benzoylphenyl)Propionic Acid)  (cytosol)
   Genes: 1105252.3.404_56.peg

102. Losartan-N1-glucuronide beta-glucuronidase (LSTN1GLUC_GLCAASE)
   Water + Losartan-N1-glucuronide → D-glucuronate + proton + Losartan  (cytosol)
   Genes: 1105252.3.404_56.peg

103. Losartan-M4 (glucuronide derivative) beta-glucuronidase (LSTNM4_GLCAASE)
   Water + Losartan-M4 (glucuronide derivative) → D-glucuronate + proton + Losartan-E3174/ losartan-M6  (cytosol)
   Genes: 1105252.3.404_56.peg

104. Losartan-N2-glucuronide / Losartan-M7 beta-glucuronidase (LSTNM7_GLCAASE)
   Water + Losartan-N2-glucuronide / Losartan-M7 → D-glucuronate + proton + Losartan  (cytosol)
   Genes: 1105252.3.404_56.peg

105. Midazolam-glucuronide beta-glucuronidase (MDZGLC_GLCAASE)
   Water + Midazolam-Glucuronide → D-glucuronate + proton + Midazolam  (cytosol)
   Genes: 1105252.3.404_56.peg

106. Midazolam Glucuronide beta-glucuronidase (MDZ_GLC_GLCAASE)
   Water + Midazolam Glucuronide → D-glucuronate + Midazolam  (cytosol)
   Genes: 1105252.3.404_56.peg

107. Misonidazole Glucuronide beta-glucuronidase (MISO_GLC_GLCAASE)
   Water + Misonidazole Glucuronide → D-glucuronate + Misonidazole  (cytosol)
   Genes: 1105252.3.404_56.peg

108. Morphine 3-Glucuronide beta-glucuronidase (MRPHN_3GLC_GLCAASE)
   Water + Morphine 3-Glucuronide → D-glucuronate + proton + Morphine  (cytosol)
   Genes: 1105252.3.404_56.peg

109. Morphine 6-Glucuronide beta-glucuronidase (MRPHN_6GLC_GLCAASE)
   Water + Morphine 6-Glucuronide → D-glucuronate + proton + Morphine  (cytosol)
   Genes: 1105252.3.404_56.peg

110. Metronidazole Beta-D-Glucuronide beta-glucuronidase (MTZ_GLC_GLCAASE)
   Water + Metronidazole Beta-D-Glucuronide → D-glucuronate + Metronidazole  (cytosol)
   Genes: 1105252.3.404_56.peg

111. Nisoldipine (M5) Glucuronide beta-glucuronidase (NSLDP_M5_GLC_GLCAASE)
   Water + Nisoldipine (M5) Glucuronide → D-glucuronate + proton + Nisoldipine (M5)  (cytosol)
   Genes: 1105252.3.404_56.peg

112. Norverapamil Glucuronide beta-glucuronidase (NVERP_GLC_GLCAASE)
   Water + proton + Norverapamil Glucuronide → D-glucuronate + Norverapamil  (cytosol)
   Genes: 1105252.3.404_56.peg

113. N-Hydroxylated Phenacetin Glucuronide beta-glucuronidase (N_OH_PHTN_GLC_GLCAASE)
   N-Hydroxylated Phenacetin Glucuronide + Water → N-Hydroxylated Phenacetin + D-glucuronate  (cytosol)
   Genes: 1105252.3.404_56.peg

114. O-Desmethylepigalantamine Glucuronide beta-glucuronidase (ODSM_EGLTMN_GLC_GLCAASE)
   Water + O-Desmethylepigalantamine Glucuronide → D-glucuronate + O-Desmethylepigalantamine  (cytosol)
   Genes: 1105252.3.404_56.peg

115. O-Desmethylgalantamine Glucuronide beta-glucuronidase (ODSM_GLTMN_GLC_GLCAASE)
   Water + O-Desmethylgalantamine Glucuronide → D-glucuronate + O-Desmethylgalantamine  (cytosol)
   Genes: 1105252.3.404_56.peg

116. Etravarine Monohydroxylated Glucuronide (M7) beta-glucuronidase (OH_ETR_GLC_GLCAASE)
   Water + Etravarine Monohydroxylated Glucuronide (M7) → D-glucuronate + proton + Etravarine Monohydroxylated (M1, M2, M3)  (cytosol)
   Genes: 1105252.3.404_56.peg

117. Phenobarbital O-Glucuronide beta-glucuronidase (OH_PBL_GLC_GLCAASE)
   Water + Phenobarbital O-Glucuronide → D-glucuronate + P-Hydroxyphenobarbital  (cytosol)
   Genes: 1105252.3.404_56.peg

118. 3-(3-Hydroxyphenyl)Propionate Glucuronide beta-glucuronidase (PHPPA_GLC_GLCAASE)
   Water + 3-(3-Hydroxyphenyl)Propionate Glucuronide → D-glucuronate + p-hydroxyphenylpropionic acid  (cytosol)
   Genes: 1105252.3.404_56.peg

119. Phenacetin Glucuronide beta-glucuronidase (PHTN_GLC_GLCAASE)
   Water + Phenacetin Glucuronide → N-Hydroxylated Phenacetin + D-glucuronate  (cytosol)
   Genes: 1105252.3.404_56.peg

120. Probenecid Acyl Beta-D-Glucuronide beta-glucuronidase (PROB_GLC_GLCAASE)
   Water + Probenecid Acyl Beta-D-Glucuronide → D-glucuronate + proton + Probenecid  (cytosol)
   Genes: 1105252.3.404_56.peg

121. Prontosil Glucuronide beta-glucuronidase (PRONT_GLC_GLCAASE)
   Water + Prontosil Glucuronide → D-glucuronate + Prontosil  (cytosol)
   Genes: 1105252.3.404_56.peg

122. Propranolol Glucuronide beta-glucuronidase (PROPL_GLC_GLCAASE)
   Water + Propranolol Glucuronide → D-glucuronate + Propranolol  (cytosol)
   Genes: 1105252.3.404_56.peg

123. Paroxetine Mii Glucuronide beta-glucuronidase (PRX_MII_GLC_GLCAASE)
   Water + Paroxetine Mii Glucuronide → D-glucuronate + proton + Paroxetine Mii  (cytosol)
   Genes: 1105252.3.404_56.peg

124. Paroxetine Mi Glucuronide beta-glucuronidase (PRX_MI_GLC_GLCAASE)
   Water + Paroxetine Mi Glucuronide → D-glucuronate + proton + Paroxetine Mi  (cytosol)
   Genes: 1105252.3.404_56.peg

125. pitavastatin-glucuronide beta-glucuronidase (PTVSTGLUC_GLCAASE)
   2 Water + pitavastatin-glucuronide → 2 D-glucuronate + 2 proton + pitavastatin  (cytosol)
   Genes: 1105252.3.404_56.peg

126. pravastatin glucuronide beta-glucuronidase (PVSGLUC_GLCAASE)
   Water + pravastatin glucuronide → D-glucuronate + pravastatin  (cytosol)
   Genes: 1105252.3.404_56.peg

127. Lactam N-Glucuronide Of R406 beta-glucuronidase (R406_GLC_GLCAASE)
   Water + Lactam N-Glucuronide Of R406 → D-glucuronate + proton + R406  (cytosol)
   Genes: 1105252.3.404_56.peg

128. Glucuronide R529 beta-glucuronidase (R529_GLC_GLCAASE)
   Water + Glucuronide R529 → D-glucuronate + proton + R529  (cytosol)
   Genes: 1105252.3.404_56.peg

129. Regorafenib-glucuronide beta-glucuronidase (REGFNB_GLC_GLCAASE)
   Water + regorafenib-N-ß-glucuronide → D-glucuronate + proton + Regorafenib  (cytosol)
   Genes: 1105252.3.404_56.peg

130. Repaglinide Acyl-Beta-D-Glucuronide beta-glucuronidase (REP_GLC_GLCAASE)
   Water + Repaglinide Acyl-Beta-D-Glucuronide → D-glucuronate + proton + Repaglinide  (cytosol)
   Genes: 1105252.3.404_56.peg

131. SKF 104557 Carbamyl Glucuronide beta-glucuronidase (RPN_104557_CB_GLC_GLCAASE)
   Water + SKF 104557 Carbamyl Glucuronide → Carbon dioxide + D-glucuronate + proton + SKF 104557 (N-Despropyl Ropinirole)  (cytosol)
   Genes: 1105252.3.404_56.peg

132. SKF 96990 Glucuronide beta-glucuronidase (RPN_96990_GLC_GLCAASE)
   Water + SKF 96990 Glucuronide → D-glucuronate + SKF 96990  (cytosol)
   Genes: 1105252.3.404_56.peg

133. SKF 89124 Glucuronide beta-glucuronidase (RPN_OH_GLC_GLCAASE)
   Water + SKF 89124 Glucuronide → D-glucuronate + Hydroxy Ropinirole  (cytosol)
   Genes: 1105252.3.404_56.peg

134. rosuvastatin-glucuronide beta-glucuronidase (RSVGLUC_GLCAASE)
   2 Water + rosuvastatin-glucuronide → 2 D-glucuronate + 2 proton + rosuvastatin  (cytosol)
   Genes: 1105252.3.404_56.peg

135. R-6-Hydroxywarfarin Glucuronate beta-glucuronidase (R_6OH_WARF_GLC_GLCAASE)
   R-6-Hydroxywarfarin Glucuronate + Water → R-6-Hydroxywarfarin + D-glucuronate + 2 proton  (cytosol)
   Genes: 1105252.3.404_56.peg

136. R-7-Hydroxy Warfarin Glucuronate beta-glucuronidase (R_7OH_WARF_GLC_GLCAASE)
   R-7-Hydroxy Warfarin Glucuronate + Water → R-7-Hydroxywarfarin + D-glucuronate + 2 proton  (cytosol)
   Genes: 1105252.3.404_56.peg

137. R-8-Hydroxywarfarin Glucuronate beta-glucuronidase (R_8OH_WARF_GLC_GLCAASE)
   R-8-Hydroxywarfarin Glucuronate + Water → R-8-Hydroxywarfarin + D-glucuronate + 2 proton  (cytosol)
   Genes: 1105252.3.404_56.peg

138. SCH 488128 beta-glucuronidase (SCH_488128_GLCAASE)
   Water + SCH 488128 → Ezetimibe + D-glucuronate  (cytosol)
   Genes: 1105252.3.404_56.peg

139. SCH 57871 Glucuronide beta-glucuronidase (SCH_57871_GLC_GLCAASE)
   Water + SCH 57871 Glucuronide → D-glucuronate + SCH 57871  (cytosol)
   Genes: 1105252.3.404_56.peg

140. Nw 1689 Acyl Glucuronide beta-glucuronidase (SFND_1689_GLC_GLCAASE)
   Water + Nw 1689 Acyl Glucuronide → D-glucuronate + proton + Nw 1689 (N-Dealkylated Safinamide)  (cytosol)
   Genes: 1105252.3.404_56.peg

141. Sulfathiazole Glucuronide beta-glucuronidase (SFTZ_GLC_GLCAASE)
   Water + Sulfathiazole Glucuronide → D-glucuronate + Sulfathiazole  (cytosol)
   Genes: 1105252.3.404_56.peg

142. simvastatin-acyl-glucuronide beta-glucuronidase (SIMVGLUC_GLCAASE)
   Water + simvastatin-acyl-glucuronide → D-glucuronate + proton + simvastatin dihydroxy acid form  (cytosol)
   Genes: 1105252.3.404_56.peg

143. 2-Sulfamoylacetylphenol Glucuronide beta-glucuronidase (SMAP_GLC_GLCAASE)
   Water + 2-Sulfamoylacetylphenol Glucuronide → D-glucuronate + proton + 2-Sulfamoylacetylphenol  (cytosol)
   Genes: 1105252.3.404_56.peg

144. SN38 glucuronide beta-glucuronidase (SN38G_GLCAASE)
   Water + SN38 glucuronide → D-glucuronate + proton + SN-38  (cytosol)
   Genes: 1105252.3.404_56.peg

145. Sulfinpyrazone Glucuronide beta-glucuronidase (SPZ_GLC_GLCAASE)
   Water + Sulfinpyrazone Glucuronide → D-glucuronate + Sulfinpyrazone  (cytosol)
   Genes: 1105252.3.404_56.peg

146. Sulfinpyrazone Sulfone Glucuronide beta-glucuronidase (SPZ_SFN_GLC_GLCAASE)
   Water + Sulfinpyrazone Sulfone Glucuronide → D-glucuronate + Sulfinpyrazone Sulfone  (cytosol)
   Genes: 1105252.3.404_56.peg

147. Sitagliptin M3 (Ether Glucuronide Conjugate Of A Hydroxylated Derivative) beta-glucuronidase (STG_M3_GLCAASE)
   Water + Sitagliptin M3 (Ether Glucuronide Conjugate Of A Hydroxylated Derivative) → D-glucuronate + Sitagliptin  (cytosol)
   Genes: 1105252.3.404_56.peg

148. Sitagliptin M4 (N-Carbomyl Glucuronide Conjugate) beta-glucuronidase (STG_M4_GLCAASE)
   Water + proton + Sitagliptin M4 (N-Carbomyl Glucuronide Conjugate) → Carbon dioxide + D-glucuronate + Sitagliptin  (cytosol)
   Genes: 1105252.3.404_56.peg

149. S-4-Hydroxywarfarin Glucuronate beta-glucuronidase (S_4OH_WARF_GLC_GLCAASE)
   S-4-Hydroxywarfarin Glucuronate + Water → S-4-Hydroxywarfarin + D-glucuronate + 2 proton  (cytosol)
   Genes: 1105252.3.404_56.peg

150. S-6-Hydroxywarfarin Glucuronate beta-glucuronidase (S_6OH_WARF_GLC_GLCAASE)
   S-6-Hydroxywarfarin Glucuronate + Water → S-6-Hydroxywarfarin + D-glucuronate + 2 proton  (cytosol)
   Genes: 1105252.3.404_56.peg

151. N-(2-Methyl-3-Chlorophenyl)-Anthranilic Acid beta-glucuronidase (TAT_GLCAASE)
   Water + N-(2-Methyl-3-Chlorophenyl)-Anthranilic Acid → D-glucuronate + proton + Tolfenamic Acid  (cytosol)
   Genes: 1105252.3.404_56.peg

152. Troglitazone Glucuronide beta-glucuronidase (TGZ_GLC_GLCAASE)
   Water + Troglitazone Glucuronide → D-glucuronate + Troglitazone  (cytosol)
   Genes: 1105252.3.404_56.peg

153. N-(2-Hydroxymethyl-3-Chlorophenyl)-Anthranilic Acid beta-glucuronidase (TLF_A_M1_GLCAASE)
   Water + N-(2-Hydroxymethyl-3-Chlorophenyl)-Anthranilic Acid → D-glucuronate + proton + Tolfenamic Acid 2  (cytosol)
   Genes: 1105252.3.404_56.peg

154. N-(2-Hydroxymethyl-3-Chloro-4-Hydroxyphenyl)-Anthranilic Acid beta-glucuronidase (TLF_A_M2_GLCAASE)
   Water + N-(2-Hydroxymethyl-3-Chloro-4-Hydroxyphenyl)-Anthranilic Acid → D-glucuronate + proton + Tolfenamic Acid 2A  (cytosol)
   Genes: 1105252.3.404_56.peg

155. N-(2-Formyl-3-Chlorophenyl) Anthranilic Acid beta-glucuronidase (TLF_A_M3_GLCAASE)
   Water + N-(2-Formyl-3-Chlorophenyl) Anthranilic Acid → D-glucuronate + proton + Tolfenamic Acid 3  (cytosol)
   Genes: 1105252.3.404_56.peg

156. Tolfenamic Acid M4A beta-glucuronidase (TLF_A_M4A_GLCAASE)
   Water + Tolfenamic Acid M4A → D-glucuronate + proton + Tolfenamic Acid 1A  (cytosol)
   Genes: 1105252.3.404_56.peg

157. N-(2-Methyl-3- Chloro-4-Hydroxyphenyl)-Anthranilic Acid beta-glucuronidase (TLF_A_M4_GLCAASE)
   Water + N-(2-Methyl-3- Chloro-4-Hydroxyphenyl)-Anthranilic Acid → D-glucuronate + proton + Tolfenamic Acid 1A  (cytosol)
   Genes: 1105252.3.404_56.peg

158. Tolfenamic Acid M5A beta-glucuronidase (TLF_A_M5A_GLCAASE)
   Water + Tolfenamic Acid M5A → D-glucuronate + Tolfenamic Acid 1B  (cytosol)
   Genes: 1105252.3.404_56.peg

159. Tolfenamic Acid M5B beta-glucuronidase (TLF_A_M5B_GLCAASE)
   Water + Tolfenamic Acid M5B → D-glucuronate + N-(2-Methyl-3-Chloro-5-Hydroxyphenyl)-Anthranilic Acid  (cytosol)
   Genes: 1105252.3.404_56.peg

160. N-(2-Methyl-3-Chloro-5-Hydroxyphenyl)-Anthranilic Acid beta-glucuronidase (TLF_A_M5_GLCAASE)
   Water + N-(2-Methyl-3-Chloro-5-Hydroxyphenyl)-Anthranilic Acid → D-glucuronate + proton + Tolfenamic Acid 1B  (cytosol)
   Genes: 1105252.3.404_56.peg

161. N-(2-Carboxy-3-Chlorophenyl)-Anthranilic Acid beta-glucuronidase (TLF_A_M6_GLCAASE)
   Water + N-(2-Carboxy-3-Chlorophenyl)-Anthranilic Acid → D-glucuronate + proton + Tolfenamic Acid 4  (cytosol)
   Genes: 1105252.3.404_56.peg

162. N-(2-Methyl-3-Chloro-4-Metoxyphenyl)-Anthranilic Acid beta-glucuronidase (TLF_A_M9_GLCAASE)
   Water + N-(2-Methyl-3-Chloro-4-Metoxyphenyl)-Anthranilic Acid → D-glucuronate + proton + Tolfenamic Acid 1X  (cytosol)
   Genes: 1105252.3.404_56.peg

163. Telmisartan Glucuronide beta-glucuronidase (TLMS_GLC_GLCAASE)
   Water + Telmisartan Glucuronide → D-glucuronate + proton + Telmisartan  (cytosol)
   Genes: 1105252.3.404_56.peg

164. Tolcapone N-Acetyl Amino Glucuronide beta-glucuronidase (TOLCP_AC_GLC_GLCAASE)
   Water + Tolcapone N-Acetyl Amino Glucuronide → D-glucuronate + Tolcapone N-Acetyl Amino Metabolite  (cytosol)
   Genes: 1105252.3.404_56.peg

165. Tolcapone Amine Glucuronide beta-glucuronidase (TOLCP_AM_GLC_GLCAASE)
   Water + Tolcapone Amine Glucuronide → D-glucuronate + Tolcapone Amine Derivative  (cytosol)
   Genes: 1105252.3.404_56.peg

166. Tolcapone 3-Beta-D-Glucuronide beta-glucuronidase (TOLCP_GLC_GLCAASE)
   Water + Tolcapone 3-Beta-D-Glucuronide → D-glucuronate + Tolcapone  (cytosol)
   Genes: 1105252.3.404_56.peg

167. Tempol 1-O-Glucuronide And 4-O-Glucoside beta-glucuronidase (TPNO_1GLC_4G_GLCAASE)
   Water + Tempol 1-O-Glucuronide And 4-O-Glucoside → D-glucuronate + proton + Tempol 4-O-Glucoside  (cytosol)
   Genes: 1105252.3.404_56.peg

168. Tempol 4-O-Glucuronide beta-glucuronidase (TPNO_4GLC_GLCAASE)
   Water + Tempol 4-O-Glucuronide → D-glucuronate + proton + Tempol Hydroxylamine  (cytosol)
   Genes: 1105252.3.404_56.peg

169. thiomethyl-sulphoxide-acetaminophen-glucuronide beta-glucuronidase (TSACMGLUC_GLCAASE)
   Water + thiomethyl-sulphoxide-acetaminophen-glucuronide → D-glucuronate + thiomethyl-sulphoxide-conjugate-acetaminophen  (cytosol)
   Genes: 1105252.3.404_56.peg

170. Eltrombopag M3 (Glucuronide Conjugate) beta-glucuronidase (ELTR_M3_GLCAASE)
   2 S-Adenosyl-L-homocysteine + Eltrombopag M3 (Glucuronide Conjugate) + 4 proton + 2 Nicotinamide adenine dinucleotide - reduced → 2 S-Adenosyl-L-methionine + D-glucuronate + 2 Nicotinamide adenine dinucleotide + Sb-611855 (Intermediate Of M3)  (cytosol)
   Genes: 1105252.3.404_56.peg

171. glucuronide-conjugate of 3-methoxy-acetaminophen beta-glucuronidase (GLC3MEACP_GLCAASE)
   S-Adenosyl-L-methionine + glucuronide-conjugate of 3-methoxy-acetaminophen + Water → 3-methoxy-acetaminophen + S-Adenosyl-L-homocysteine + D-glucuronate + proton  (cytosol)
   Genes: 1105252.3.404_56.peg

Genes: 1105252.3.404_56.peg, 1105252.3.632.peg